bin_145 (David-Lee86/min-com-choc): S-adenosyl-L-methionine salvage I
Organism: an organism or community that the file does not name
4 reactions and 3 genes.

- S-adenosyl-L-homocysteine + H2O => S-ribosyl-L-homocysteine + adenine in the cytosol. S-Adenosyl-L-homocysteine homocysteinylribohydrolase, encoded by bin_145_contig25_12551_13249_+.
- S-ribosyl-L-homocysteine => L-homocysteine + autoinducer 2 in the cytosol. S-(5-deoxy-D-ribos-5-yl)-L-homocysteine homocysteine-lyase, encoded by bin_145_contig28_116658_117149_-.
- 5-methyltetrahydropteroyl tri-L-glutamate + L-homocysteine => tetrahydropteroyl tri-L-glutamate + L-methionine in the cytosol. 5-methyltetrahydropteroyltri-L-glutamate:L-homocysteine S-methyltransferase, encoded by bin_145_contig28_84588_85691_-.
- ATP + L-methionine + H2O => S-adenosyl-L-methionine + phosphate + diphosphate in the cytosol. ATP:L-methione S-adenosyltransferase, no gene assigned.

Genes: bin_145_contig28_116658_117149_-, bin_145_contig28_84588_85691_-, bin_145_contig25_12551_13249_+